One subsystem of metaCyc (sthiele/pyasp), a genome-scale metabolic model of an organism or community that the file does not name: 3 reactions.
The model file names no subsystems; reactions are grouped by the subsystem or pathway that their identifiers have in BiGG, VMH, KEGG or MetaCyc, so a group may be only a fragment of its pathway.

reaction | equation | compartment | EC | gene rule | PMID
Farnesyl diphosphate:Isopentenyl diphosphate farnesyl transferase | (2E,6E)-farnesyl diphosphate: C15H25O7P2 + isopentenyl diphosphate: C5H9O7P2 <=> geranylgeranyl diphosphate: C20H33O7P2 + diphosphate: HO7P2 | CCO-CYTOSOL | - | - | -
RXN-9137 | isopentenyl diphosphate: C5H9O7P2 + rubber: <=> rubber: + diphosphate: HO7P2 | CCO-CYTOSOL | - | - | -
OPPSYN-RXN | a di-trans, poly-cis-polyisoprenyl diphosphate: + isopentenyl diphosphate: C5H9O7P2 <=> diphosphate: HO7P2 + a di-trans, poly-cis-polyisoprenyl diphosphate: | CCO-CYTOSOL | - | - | -

Subsystem: rubber biosynthesis